One subsystem of 1019.50 (emmamglass/PATHGENN), a genome-scale metabolic model of Capnocytophaga sputigena: 3 reactions and 6 genes.
The model file names no subsystems; reactions are grouped by the subsystem or pathway that their identifiers have in BiGG, VMH, KEGG or MetaCyc, so a group may be only a fragment of its pathway.
Gene identifiers with a prefix, such as salh:HMF8227_00894, appear to be sequence matches in KEGG and can belong to other species.

1. (R)-Prunasin beta-D-glucohydrolase, EC 3.2.1.118
   H2O + (R)-Prunasin <=> Mandelonitrile + ALPHA-D-GLUCOSE  (cytosol)
   Genes: salh:HMF8227_00894 or cspu:CGC55_08860 or cspu:CGC55_12170 or bis:DXK01_002960

2. amygdalin beta-glucosidase, EC 3.2.1.117
   (R)-Prunasin + ALPHA-D-GLUCOSE <=> (R)-Amygdalin + H2O  (cytosol)
   Genes: salh:HMF8227_00894 or cspu:CGC55_08860 or cspu:CGC55_12170 or bis:DXK01_002960

3. (5-Glutamyl)-peptide:amino-acid 5-glutamyltransferase, EC 2.3.2.2
   L-3-Cyanoalanine + L-Glutamate <=> gamma-Glutamyl-beta-cyanoalanine + H2O  (cytosol)
   Genes: roo:G5S37_31785 or cspu:CGC55_12865

Genes: salh:HMF8227_00894, cspu:CGC55_08860, cspu:CGC55_12170, bis:DXK01_002960, roo:G5S37_31785, cspu:CGC55_12865

Subsystem: Cyanoamino acid metabolism